Cysteine and methionine metabolism in Gardnerella vaginalis JCP8481A
Subsystem of 1261069.4 (emmamglass/bacterialvaginosis_interactions), a genome-scale metabolic model of Gardnerella vaginalis JCP8481A. It holds 22 reactions and 18 genes.
The model file names no subsystems; reactions are grouped by the subsystem or pathway that their identifiers have in BiGG, VMH, KEGG or MetaCyc, so a group may be only a fragment of its pathway.
Gene identifiers with a prefix, such as mpl:Mpal_1220, appear to be sequence matches in KEGG and can belong to other species.

1. Serine Acetyltransferase, EC 2.3.1.30
   Acetyl-CoA + L-Serine ⇌ O-Acetyl-L-serine + CoA  (cytosol)
   Genes: mpl:Mpal_1220 or gvh:HMPREF9231_0552

2. Cysteine Synthase, EC 2.5.1.47, 2.5.1.65
   H2S + O-Acetyl-L-serine → Acetate + L-Cysteine  (cytosol)
   Genes: pfla:Pflav_073950 or gvg:HMPREF0421_21031

3. CGT, EC 2.6.1.1, 2.6.1.3
   L-Glutamate + Mercaptopyruvate ⇌ 2-Oxoglutarate + L-Cysteine  (cytosol)
   Genes: gva:HMPREF0424_1220

4. L-Cysteate:2-oxoglutarate aminotransferase, EC 2.6.1.1
   L-Cysteate + 2-Oxoglutarate ⇌ 3-Sulfopyruvate + L-Glutamate  (cytosol)
   Genes: gva:HMPREF0424_1220

5. 3-Sulfino-L-Alanine:2-Oxoglutarate Aminotransferase, EC 2.6.1.1
   3-Sulfinoalanine + 2-Oxoglutarate ⇌ 3-Sulfinopyruvate + L-Glutamate  (cytosol)
   Genes: gva:HMPREF0424_1220

6. (R)-2-hydroxyacid:NAD+ oxidoreductase, EC 1.1.1.272, 1.1.1.337
   (2R)-3-Sulfolactate + NAD ⇌ NADH + H+ + 3-Sulfopyruvate  (cytosol)
   Genes: gva:HMPREF0424_0584

7. L-Cysteine:Nad+ Oxidoreductase, EC 1.8.1.6
   NAD + 2 L-Cysteine ⇌ NADH + H+ + L-Cystine  (cytosol)

8. Glutathione:L-Cystine Oxidoreductase, EC 1.8.4.4
   2 GSH + L-Cystine ⇌ 2 L-Cysteine + Oxidized glutathione  (cytosol)

9. 3-Mercaptolactate:NAD+ oxidoreductase, EC 1.1.1.27
   3-Mercaptolactate + NAD ⇌ Mercaptopyruvate + NADH + H+  (cytosol)
   Genes: gva:HMPREF0424_0663

10. L-Serine hydro-lyase (deaminating), EC 4.3.1.17
   L-Serine ⇌ Dehydroalanine + H2O  (cytosol)
   Genes: gva:HMPREF0424_0569

11. Homoserine O-Succinyltransferase, EC 2.3.1.46
   Succinyl-CoA + L-Homoserine → O-Succinyl-L-homoserine + CoA  (cytosol)
   Genes: gva:HMPREF0424_0141

12. Acetyl-CoA:L-homoserine O-acetyltransferase, EC 2.3.1.31
   Acetyl-CoA + L-Homoserine → CoA + O-Acetyl-L-homoserine  (cytosol)
   Genes: gva:HMPREF0424_0141

13. O-Acetyl-L-Homoserine:Hydrogen Sulfide S-(3-Amino-3-Carboxypropyl)Transferase, EC 2.5.1.49, 4.2.99.10
   O-Acetyl-L-homoserine + H2S → Acetate + Homocysteine  (cytosol)
   Genes: gva:HMPREF0424_0640

14. 5-Methyltetrahydrofolate:L-homocysteine S-methyltransferase, EC 2.1.1.13
   Homocysteine + 5-Methyltetrahydrofolate ⇌ L-Methionine + Tetrahydrofolate  (cytosol)
   Genes: daa:AKL17_2636

15. Methionine Adenosyltransferase, EC 2.5.1.6
   H2O + ATP + L-Methionine → Phosphate + PPi + S-Adenosyl-L-methionine + H+  (cytosol)
   Genes: gva:HMPREF0424_0913

16. DNA (cytosine-5-)-methyltransferase, EC 2.1.1.37
   DNA cytosine + S-Adenosyl-L-methionine ⇌ S-Adenosyl-homocysteine + DNA 5-methylcytosine + H+  (cytosol)
   Genes: ank:AnaeK_3948 or cfc:CFLV_04935

17. S-Adenosyl-L-homocysteine homocysteinylribohydrolase, EC 3.2.2.9
   H2O + S-Adenosyl-homocysteine ⇌ S-Ribosylhomocysteine + Adenine  (cytosol)
   Genes: gva:HMPREF0424_0220

18. 5'-methylthioadenosine nucleosidase, EC 3.2.2.16, 3.2.2.9
   H2O + 5-Methylthioadenosine ⇌ 5-Methylthio-D-ribose + Adenine  (cytosol)
   Genes: gva:HMPREF0424_0220

19. S-(5-deoxy-D-ribos-5-yl)-L-homocysteine homocysteine-lyase[(4S)-4,5-dihydroxypentan-2,3-dione-forming], EC 4.4.1.21
   S-Ribosylhomocysteine → N-(3-Oxododecanoyl)homoserine lactone + Homocysteine  (cytosol)
   Genes: gva:HMPREF0424_1054

20. 5-Methyltetrahydropteroyltriglutamate---Homocysteine S-Methyltransferase, EC 2.1.1.14
   Homocysteine + 5-Methyltetrahydropteroyltri-L-glutamate → L-Methionine + Tetrahydropteroyltri-L-glutamate  (cytosol)
   Genes: gva:HMPREF0424_0934

21. Putrescine Aminopropyltransferase, EC 2.5.1.16
   Putrescine + S-Adenosylmethioninamine ⇌ 5-Methylthioadenosine + Spermidine + H+  (cytosol)
   Genes: dat:HRM2_06250

22. S-Adenosylmethioninamine:Spermidine 3-Aminopropyltransferase, EC 2.5.1.16, 2.5.1.22
   Spermine + H+ + 5-Methylthioadenosine ⇌ Spermidine + S-Adenosylmethioninamine  (cytosol)
   Genes: dat:HRM2_06250

Genes: ank:AnaeK_3948, cfc:CFLV_04935, dat:HRM2_06250, mpl:Mpal_1220, gvh:HMPREF9231_0552, gva:HMPREF0424_0663, gva:HMPREF0424_0569, pfla:Pflav_073950, gvg:HMPREF0421_21031, daa:AKL17_2636, gva:HMPREF0424_0640, gva:HMPREF0424_1054, gva:HMPREF0424_0220, gva:HMPREF0424_1220, gva:HMPREF0424_0584, gva:HMPREF0424_0141, gva:HMPREF0424_0934, gva:HMPREF0424_0913